Murein Biosynthesis in an organism or community that the file does not name
Subsystem of E_coli_E2348_69 (behzadk/ParaGEM), a genome-scale metabolic model of an organism or community that the file does not name. It holds 12 reactions and 11 genes.
The model file names no subsystems; reactions are grouped by the subsystem or pathway that their identifiers have in BiGG, VMH, KEGG or MetaCyc, so a group may be only a fragment of its pathway.

1. Murein D,D-carboxypeptidase (murein5p3p) (periplasm), EC 3.4.16.4
   H2O + Two linked disacharide pentapeptide and tripeptide murein units (uncrosslinked, middle of chain) -> D-Alanine + Two linked disacharide tetrapeptide and tripeptide murein units (uncrosslinked, middle of chain)  (periplasm)
   Genes: CAS08080_1 or CAS08338_1 or CAS09700_1 or CAS11009_1

2. Murein L,D-carboxypeptidase (murein4p3p) (periplasm), EC 3.4.17.13
   H2O + Two linked disacharide tetrapeptide and tripeptide murein units (uncrosslinked, middle of chain) -> D-Alanine + Two linked disacharide tripeptide murein units (uncrosslinked, middle of chain)  (periplasm)

3. Murein polymerizing transglycosylase
   2 Undecaprenyl-diphospho-N-acetylmuramoyl-(N-acetylglucosamine)-L-ala-D-glu-meso-2,6-diaminopimeloyl-D-ala-D-ala [cytosol] -> 2 H+ [cytosol] + 2 Undecaprenyl diphosphate [cytosol] + Two linked disacharide pentapeptide murein units (uncrosslinked, middle of chain) [periplasm]
   Genes: CAS07700_1 or CAS10350_1 or CAS11035_1 or CAS11188_1 or (CAS07700_1 and CAS08707_1) or (CAS08707_1 and CAS10350_1) or (CAS08707_1 and CAS11188_1)

4. Murein crosslinking transpeptidase 1A:(A2pm->D-ala) (periplasm)
   Two linked disacharide pentapeptide murein units (uncrosslinked, middle of chain) -> D-Alanine + Two disacharide linked murein units, pentapeptide crosslinked tetrapeptide (A2pm->D-ala) (middle of chain)  (periplasm)
   Genes: CAS07637_1 or CAS07700_1 or CAS08083_1 or CAS11188_1

5. Murein D,D-carboxypeptidase (murein5px4p) (periplasm), EC 3.4.16.4
   H2O + Two disacharide linked murein units, pentapeptide crosslinked tetrapeptide (A2pm->D-ala) (middle of chain) -> D-Alanine + Two disacharide linked murein units, tetrapeptide corsslinked tetrapeptide (A2pm->D-ala) (middle of chain)  (periplasm)
   Genes: CAS08080_1 or CAS08338_1 or CAS09700_1 or CAS11009_1

6. Murein L,D-carboxypeptidase (murein5px4p) (periplasm), EC 3.4.17.13
   H2O + Two disacharide linked murein units, pentapeptide crosslinked tetrapeptide (A2pm->D-ala) (middle of chain) -> D-Alanyl-D-alanine + Two disacharide linked murein units, tripeptide crosslinked tetrapeptide (A2pm->D-ala) (middle of chain)  (periplasm)

7. Murein crosslinking transpeptidase 1B:(A2pm->A2pm) (periplasm)
   Two linked disacharide pentapeptide murein units (uncrosslinked, middle of chain) -> D-Alanyl-D-alanine + Two disacharide linked murein units, pentapeptide corsslinked tripeptide (A2pm->A2pm) (middle of chain)  (periplasm)
   Genes: CAS07700_1 or CAS11188_1

8. Murein D,D-carboxypeptidase (murein5p5p) (periplasm), EC 3.4.16.4
   H2O + Two linked disacharide pentapeptide murein units (uncrosslinked, middle of chain) -> D-Alanine + Two linked disacharide pentapeptide and tetrapeptide murein units (uncrosslinked, middle of chain)  (periplasm)
   Genes: CAS08080_1 or CAS08338_1 or CAS09700_1 or CAS11009_1

9. Murein D,D-carboxypeptidase (murein5p4p) (periplasm), EC 3.4.16.4
   H2O + Two linked disacharide pentapeptide and tetrapeptide murein units (uncrosslinked, middle of chain) -> D-Alanine + Two linked disacharide tetrapeptide murein units (uncrosslinked, middle of chain)  (periplasm)
   Genes: CAS08080_1 or CAS08338_1 or CAS09700_1 or CAS11009_1

10. Murein polymerizing transglycosylase 2 (three linked units)
   Undecaprenyl-diphospho-N-acetylmuramoyl-(N-acetylglucosamine)-L-ala-D-glu-meso-2,6-diaminopimeloyl-D-ala-D-ala [cytosol] + Two linked disacharide pentapeptide murein units (uncrosslinked, middle of chain) [periplasm] -> H+ [cytosol] + Undecaprenyl diphosphate [cytosol] + Three linked disacharide pentapeptide murein units (uncrosslinked, middle of chain) [periplasm]
   Genes: CAS07700_1 or CAS10350_1 or CAS11035_1 or CAS11188_1 or (CAS07700_1 and CAS08707_1) or (CAS08707_1 and CAS10350_1) or (CAS08707_1 and CAS11188_1)

11. Murein crosslinking transpeptidase 1A:(A2pm->D-ala) (periplasm)
   Three linked disacharide pentapeptide murein units (uncrosslinked, middle of chain) -> 2 D-Alanine + Three disacharide linked murein units (pentapeptide crosslinked tetrapeptide (A2pm->D-ala) tetrapeptide corsslinked tetrapeptide (A2pm->D-ala)) (middle of chain)  (periplasm)
   Genes: CAS07637_1 or CAS07700_1 or CAS08083_1 or CAS11188_1

12. Murein D,D-carboxypeptidase (murein5px4px4p) (periplasm), EC 3.4.16.4
   H2O + Three disacharide linked murein units (pentapeptide crosslinked tetrapeptide (A2pm->D-ala) tetrapeptide corsslinked tetrapeptide (A2pm->D-ala)) (middle of chain) -> D-Alanine + Three disacharide linked murein units (tetrapeptide crosslinked tetrapeptide (A2pm->D-ala) & tetrapeptide corsslinked tetrapeptide (A2pm->D-ala)) (middle of chain)  (periplasm)
   Genes: CAS08080_1 or CAS08338_1 or CAS09700_1 or CAS11009_1

Genes: CAS07637_1, CAS07700_1, CAS08083_1, CAS11188_1, CAS08080_1, CAS08338_1, CAS09700_1, CAS11009_1, CAS10350_1, CAS11035_1, CAS08707_1